One subsystem of Tropheryma_whipplei_str._Twist_SEED_model (yw595/SEED), a genome-scale metabolic model of Tropheryma whipplei str. Twist: 5 reactions and 4 genes.

1. Sedoheptulose-7-phosphate:D-glyceraldehyde-3-phosphate, EC 2.2.1.2
   Glyceraldehyde3-phosphate + Sedoheptulose7-phosphate ⇌ D-fructose-6-phosphate + D-Erythrose4-phosphate  (cytosol)
   Genes: peg.341

2. D-Fructose 6-phosphate:D-glyceraldehyde-3-phosphate glycolaldehyde, EC 2.2.1.1
   D-fructose-6-phosphate + Glyceraldehyde3-phosphate ⇌ D-Xylulose5-phosphate + D-Erythrose4-phosphate  (cytosol)
   Genes: peg.340

3. D-Ribulose-5-phosphate 3-epimerase, EC 5.1.3.1
   D-Ribulose5-phosphate ⇌ D-Xylulose5-phosphate  (cytosol)
   Genes: peg.357

4. Sedoheptulose-7-phosphate:D-glyceraldehyde-3-phosphate, EC 2.2.1.1
   Glyceraldehyde3-phosphate + Sedoheptulose7-phosphate ⇌ ribose-5-phosphate + D-Xylulose5-phosphate  (cytosol)
   Genes: peg.340

5. beta-D-Glucose-6-phosphate:NADP+ 1-oxoreductase, EC 1.1.1.49
   NADP + beta-D-Glucose 6-phosphate ⇌ NADPH + H+ + 6-phospho-D-glucono-1-5-lactone  (cytosol)
   Genes: peg.343

Subsystem: Pentose phosphate pathway